AGORA 1.03 Yersinia frederiksenii ATCC 33641: Citric acid cycle
Organism: Yersinia frederiksenii ATCC 33641
23 reactions and 39 genes.

1. Aconitase (ACONT), EC 4.2.1.3
   Citrate <-> Isocitrate  (cytosol)
   Genes: 349966.3.peg.174 or 349966.3.peg.3804

2. aconitase (half-reaction B, Isocitrate hydro-lyase) (ACONTb), EC 4.2.1.3
   cis-Aconitate + H2O <-> Isocitrate  (cytosol)
   Genes: g.1009.peg.802 or (g.1009.peg.3613 and unknown gene)

3. Isocitrate Dehydrogenase (NADP) (ICDHy)
   Isocitrate + NADP+ -> 2-Oxoglutarate + CO2 + NADPH  (cytosol)
   Genes: 349966.3.peg.3450

4. 2-oxoglutarate dehydrogenase (r0163c)
   2-Oxoglutarate + H+ + Thiamine diphosphate -> 3-Carboxy-1-hydroxypropyl-ThPP + CO2  (cytosol)
   Genes: g.1009.peg.3327

5. 3-Carboxy-1-hydroxypropyl-ThPP:lipoamide (3CARLPDH)
   3-Carboxy-1-hydroxypropyl-ThPP + lipoamide <-> S-Succinyldihydrolipoamide + Thiamine diphosphate  (cytosol)
   Genes: g.1009.peg.3327

6. Isocitrate lyase (ICL), EC 4.1.3.1
   Isocitrate -> glyoxylate + Succinate  (cytosol)
   Genes: 349966.3.peg.3525 or 349966.3.peg.3526

7. succinate dehydrogenase (SUCD1), EC 1.3.5.1
   FAD + Succinate <-> FADH2 + Fumarate  (cytosol)
   Genes: g.1009.peg.3970 or g.1009.peg.3788 or ((g.1009.peg.3574 or g.1009.peg.2927) and unknown gene and (g.1009.peg.3685 or g.1009.peg.2866)) or g.1009.peg.2141 or g.1009.peg.2798

8. fumarate reductase (FRD2)
   Fumarate + Menaquinol 8 -> Menaquinone 8 + Succinate  (cytosol)
   Genes: (349966.3.peg.2992 and 349966.3.peg.2993 and 349966.3.peg.2994 and 349966.3.peg.2995) or (349966.3.peg.3835 and 349966.3.peg.3836 and 349966.3.peg.3837 and 349966.3.peg.3838)

9. succinate dehydrogenase (irreversible) (menaquinone8) (SUCDimq)
   Menaquinone 8 + Succinate -> Fumarate + Menaquinol 8  (cytosol)
   Genes: (349966.3.peg.2992 and 349966.3.peg.2993 and 349966.3.peg.2994 and 349966.3.peg.2995) or (349966.3.peg.3835 and 349966.3.peg.3836 and 349966.3.peg.3837 and 349966.3.peg.3838)

10. fumarate reductase (FRD3), EC 1.3.99.1
   2-Demethylmenaquinol 8 + Fumarate -> 2-Demethylmenaquinone 8 + Succinate  (cytosol)
   Genes: (349966.3.peg.2992 and 349966.3.peg.2993 and 349966.3.peg.2994 and 349966.3.peg.2995) or (349966.3.peg.3835 and 349966.3.peg.3836 and 349966.3.peg.3837 and 349966.3.peg.3838)

11. succinate dehydrogenase (irreversible) (SUCDi)
   Ubiquinone-8 + Succinate -> Fumarate + Ubiquinol-8  (cytosol)
   Genes: (349966.3.peg.2992 and 349966.3.peg.2993 and 349966.3.peg.2994 and 349966.3.peg.2995) or (349966.3.peg.3835 and 349966.3.peg.3836 and 349966.3.peg.3837 and 349966.3.peg.3838)

12. fumarate reductase (FRD7)
   Fumarate + Ubiquinol-8 -> Ubiquinone-8 + Succinate  (cytosol)

13. succinyl-CoA synthetase (ADP-forming) (SUCOAS), EC 6.2.1.5
   ATP + CoA + Succinate <-> ADP + phosphate + Succinyl-CoA  (cytosol)
   Genes: 349966.3.peg.3841 or 349966.3.peg.3842

14. succinyl-CoA:enzyme N6-(dihydrolipoyl)lysine S-succinyltransferase, irreversible (r0556ci)
   dihydrolipoamide + Succinyl-CoA -> S-Succinyldihydrolipoamide + CoA  (cytosol)
   Genes: g.1009.peg.3840

15. Fumarase (FUM), EC 4.2.1.2
   Fumarate + H2O <-> (S)-malate(2-)  (cytosol)
   Genes: 349966.3.peg.3122 or 349966.3.peg.39 or 349966.3.peg.797

16. Malate Dehydrogenase (MDH), EC 1.1.1.299, 1.1.1.37
   (S)-malate(2-) + NAD+ <-> H+ + NADH + Oxaloacetate  (cytosol)
   Genes: 349966.3.peg.2211

17. ITP oxaloacetate carboxy lyase adding ITP phosphoenolpyruvate forming, irreversible (OAACLi)
   ITP(3-) + Oxaloacetate -> CO2 + IDP(3-) + Phosphoenolpyruvate  (cytosol)
   Genes: g.1009.peg.3796

18. Oxaloacetate synthase, reversible (OAASr)
   Citrate + CoA + H+ <-> Acetyl-CoA + H2O + Oxaloacetate  (cytosol)
   Genes: 349966.3.peg.3834

19. phosphoenolpyruvate carboxykinase (PPCK), EC 4.1.1.49
   ATP + Oxaloacetate -> ADP + CO2 + Phosphoenolpyruvate  (cytosol)
   Genes: 349966.3.peg.1153

20. malic enzyme (NAD) (ME1), EC 1.1.1.38, 1.1.1.39
   (S)-malate(2-) + NAD+ -> CO2 + NADH + pyruvate  (cytosol)
   Genes: g.1009.peg.886 or g.1009.peg.3505

21. aconitase (half-reaction A, Citrate hydro-lyase) (ACONTa), EC 4.2.1.3
   Citrate <-> cis-Aconitate + H2O  (cytosol)
   Genes: g.1009.peg.802 or (unknown gene and g.1009.peg.3613)

22. Citrate Lyase (CITL), EC 4.1.3.6
   Citrate -> acetate + Oxaloacetate  (cytosol)
   Genes: g.1009.peg.3510 or g.1009.peg.3659 or g.1009.peg.3347

23. succinate dehyrdogenase (SUCD4)
   FADH2 + Ubiquinone-8 <-> FAD + Ubiquinol-8  (cytosol)
   Genes: ((g.1009.peg.3574 or g.1009.peg.2927) and (g.1009.peg.2866 or g.1009.peg.3685)) or g.1009.peg.3970 or g.1009.peg.3788

Genes: g.1009.peg.3327, 349966.3.peg.174, 349966.3.peg.3804, g.1009.peg.802, g.1009.peg.3613, g.1009.peg.3510, g.1009.peg.3659, g.1009.peg.3347, 349966.3.peg.2992, 349966.3.peg.2993, 349966.3.peg.2994, 349966.3.peg.2995, 349966.3.peg.3835, 349966.3.peg.3836, 349966.3.peg.3837, 349966.3.peg.3838, 349966.3.peg.3122, 349966.3.peg.39, 349966.3.peg.797, 349966.3.peg.3450, 349966.3.peg.3525, 349966.3.peg.3526, 349966.3.peg.2211, g.1009.peg.886, g.1009.peg.3505, g.1009.peg.3796, 349966.3.peg.3834, 349966.3.peg.1153, g.1009.peg.3970, g.1009.peg.3788, g.1009.peg.3574, g.1009.peg.2927, g.1009.peg.3685, g.1009.peg.2866, g.1009.peg.2141, g.1009.peg.2798, 349966.3.peg.3841, 349966.3.peg.3842, g.1009.peg.3840